One subsystem of AGORA2 Escherichia coli NCCP15657, a genome-scale metabolic model of Escherichia coli NCCP15657, version 2.01: 15 reactions and 22 genes.

1. 4-amino-5-hydroxymethyl-2-methylpyrimidine synthetase
   5-amino-1-(5-phospho-D-ribosyl)imidazole + H2O => 4-Amino-5-hydroxymethyl-2-methylpyrimidine + glycolaldehyde + 0.5 O2 + phosphate  (cytosol)
   Genes: WAK_RS0124315

2. hydroxymethylpyrimidine kinase (ATP), EC 2.7.1.49
   4-Amino-5-hydroxymethyl-2-methylpyrimidine + ATP => 4-Amino-2-methyl-5-phosphomethylpyrimidine + ADP + H+  (cytosol)
   Genes: WAK_RS0104290

3. phosphomethylpyrimidine kinase, EC 2.7.4.7
   4-Amino-2-methyl-5-phosphomethylpyrimidine + ATP => 2-Methyl-4-amino-5-hydroxymethylpyrimidine diphosphate + ADP  (cytosol)
   Genes: 1169863.3.871_18.peg

4. thiamine-phosphate diphosphorylase, EC 2.5.1.3
   2-Methyl-4-amino-5-hydroxymethylpyrimidine diphosphate + 4-Methyl-5-(2-phosphoethyl)-thiazole + H+ => Diphosphate + Thiamin monophosphate  (cytosol)
   Genes: WAK_RS0124310

5. Thiamin Phosphatase, EC 3.1.3.1, 3.1.3.100, 3.1.3.2
   H2O + Thiamin monophosphate => phosphate + Thiamin  (cytosol)

6. thiamine kinase, EC 2.7.1.89
   ATP + Thiamin => ADP + H+ + Thiamin monophosphate  (cytosol)
   Genes: WAK_RS0116365 or WP_001116554.1

7. thiamine-phosphate kinase, EC 2.7.4.16
   ATP + Thiamin monophosphate => ADP + Thiamine diphosphate  (cytosol)
   Genes: WP_000742089.1 or WAK_RS0118670

8. Thiamine-phosphate diphosphorylase
   2-Methyl-4-amino-5-hydroxymethylpyrimidine diphosphate + 4-Methyl-5-[2-(phosphonooxy)ethyl]-1,3-thiazole-2-carboxylate + 2 H+ <=> CO2 + Diphosphate + Thiamin monophosphate  (cytosol)
   Genes: 1169863.3.4792_5.peg

9. thiaminase, EC 3.5.99.2
   H2O + Thiamin => 4-Amino-5-hydroxymethyl-2-methylpyrimidine + 4-Methyl-5-(2-hydroxyethyl)-thiazole + H+  (cytosol)
   Genes: WAK_RS0119865 or WP_000766900.1 or WP_001237072.1

10. hydroxyethylthiazole kinase, EC 2.7.1.50
   4-Methyl-5-(2-hydroxyethyl)-thiazole + ATP => 4-Methyl-5-(2-phosphoethyl)-thiazole + ADP + H+  (cytosol)
   Genes: WP_001195566.1 or WAK_RS0104295

11. 4-amino-2-methyl-5-phosphomethylpyrimidine synthetase
   5-amino-1-(5-phospho-D-ribosyl)imidazole + H2O + NAD+ => 4-Amino-2-methyl-5-phosphomethylpyrimidine + 2 Formate + 3 H+ + NADH  (cytosol)

12. 4-amino-2-methyl-5-phosphomethylpyrimidine synthetase
   5-amino-1-(5-phospho-D-ribosyl)imidazole + S-Adenosyl-L-methionine => 4-Amino-2-methyl-5-phosphomethylpyrimidine + carbon monoxide + 5-Deoxyadenosine + Formate + 2 H+ + L-methionine  (cytosol)
   Genes: 1169863.3.4793_16.peg

13. tRNA uracil 4-sulfurtransferase
   Adenylyl-[ThiS protein] + S-sulfanylcysteine-[IscS protein] + NADPH <=> AMP + HS-[IscS protein] + NADP+ + Thiocarboxy-[ThiS protein]  (cytosol)
   Genes: 1169863.3.3760_21.peg

14. Thiazole synthase
   1-deoxy-D-xylulose 5-phosphate + Iminoglycine + Thiocarboxy-[ThiS protein] <=> 2-[(2R,5Z)-2-Carboxy-4-methylthiazol-5(2H)-ylidene]ethyl phosphate + 2 H2O + H+ + [ThiS protein]  (cytosol)
   Genes: 1169863.3.4789.peg

15. thiazole phosphate synthesis
   ATP + L-cysteine + 1-deoxy-D-xylulose 5-phosphate + L-tyrosine => 4-Hydroxy-benzyl alcohol + 4-Methyl-5-(2-phosphoethyl)-thiazole + L-alanine + AMP + CO2 + H2O + H+ + Diphosphate  (cytosol)
   Genes: unknown gene and WP_000144602.1 and (WP_001166230.1 or WAK_RS0124300) and unknown gene and WAK_RS0124305 and WAK_RS0124295

Genes: WAK_RS0124315, 1169863.3.4793_16.peg, 1169863.3.4789.peg, WP_001195566.1, WAK_RS0104295, WAK_RS0104290, 1169863.3.871_18.peg, 1169863.3.3760_21.peg, WP_000144602.1, WP_001166230.1, WAK_RS0124300, WAK_RS0124305, WAK_RS0124295, WAK_RS0116365, WP_001116554.1, WAK_RS0119865, WP_000766900.1, WP_001237072.1, WP_000742089.1, WAK_RS0118670, WAK_RS0124310, 1169863.3.4792_5.peg

Subsystem: Thiamine metabolism